726.440 (emmamglass/Bacterial_Pathogens_GENRE_Database): D-Glutamine and D-glutamate metabolism
Organism: Haemophilus haemolyticus
3 reactions and 4 genes.
The model file names no subsystems; reactions are grouped by the subsystem or pathway that their identifiers have in BiGG, VMH, KEGG or MetaCyc, so a group may be only a fragment of its pathway.
The model names genes by KEGG entries, such as hhz:NCTC10839_01158. These are probably homologs, not this organism's own genes.

1. Glutamate Racemase (rxn00193_c), EC 5.1.1.3
   L-Glutamate <-> D-Glutamate  (cytosol)
   Genes: hhz:NCTC10839_01158

2. UDP-N-acetylmuramoyl-L-alanine:D-glutamate ligase(ADP-forming) (rxn02008_c), EC 6.3.2.9
   UDP-N-acetylmuramoyl-L-alanine + D-Glutamate + ATP -> UDP-N-acetylmuramoyl-L-alanyl-D-glutamate + ADP + Phosphate + H+  (cytosol)
   Genes: hhz:NCTC10839_01089

3. UDP-N-acetylmuramate:L-alanine ligase (ADP-forming) (rxn02286_c), EC 6.3.2.8
   ATP + L-Alanine + UDP-MurNAc -> ADP + Phosphate + H+ + UDP-N-acetylmuramoyl-L-alanine  (cytosol)
   Genes: cpor:BED41_07550 or hhz:NCTC10839_01092